One subsystem of AGORA2 Escherichia coli 97 0246, a genome-scale metabolic model of Escherichia coli 97 0246, version 2.01: 1153 reactions (part 5 of 6).

- D-Mannitol [extracellular space] <=> D-Mannitol [periplasm]. D-Mannitol diffusion extracellular to periplasm, no gene assigned.
- D-Mannitol [periplasm] + Phosphoenolpyruvate [cytosol] => D-Mannitol 1-phosphate [cytosol] + Pyruvate [cytosol]. mannitol transport via PEP:Pyr PTS, periplasmatic, no gene assigned.
- 3-(n-Morpholino)Propanesulfonic Acid [extracellular space] <=> 3-(n-Morpholino)Propanesulfonic Acid [periplasm]. 3-(n-Morpholino)Propanesulfonic Acid diffusion extracellular to periplasm, no gene assigned.
- ATP [cytosol] + H2O [cytosol] + 3-(n-Morpholino)Propanesulfonic Acid [periplasm] => ADP [cytosol] + H+ [cytosol] + 3-(n-Morpholino)Propanesulfonic Acid [cytosol] + phosphate [cytosol]. MOPS transport via ABC system, periplasmatic, no gene assigned.
- Menaquinone 7 [cytosol] => Menaquinone 7 [periplasm]. Menaquinone 7 secretion, periplasmatic, no gene assigned.
- Menaquinone 7 [extracellular space] <=> Menaquinone 7 [periplasm]. Menaquinone 7 diffusion extracellular to periplasm, no gene assigned.
- Morphine 3-Glucuronide [extracellular space] <=> Morphine 3-Glucuronide [periplasm]. Morphine 3-Glucuronide diffusion extracellular to periplasm, no gene assigned.
- H+ [periplasm] + Morphine 3-Glucuronide [periplasm] => H+ [cytosol] + Morphine 3-Glucuronide [cytosol]. Glucuronate transport in via proton symport Morphine 3-Glucuronide, periplasmatic, no gene assigned.
- Morphine 6-Glucuronide [extracellular space] <=> Morphine 6-Glucuronide [periplasm]. Morphine 6-Glucuronide diffusion extracellular to periplasm, no gene assigned.
- H+ [periplasm] + Morphine 6-Glucuronide [periplasm] => H+ [cytosol] + Morphine 6-Glucuronide [cytosol]. Glucuronate transport in via proton symport Morphine 6-Glucuronide, periplasmatic, no gene assigned.
- Morphine [cytosol] => Morphine [periplasm]. beta-glucuronidase reaction product export Morphine, periplasmatic, no gene assigned.
- Morphine [extracellular space] <=> Morphine [periplasm]. Morphine diffusion extracellular to periplasm, no gene assigned.
- methanesulfonate [extracellular space] <=> methanesulfonate [periplasm]. methanesulfonate diffusion extracellular to periplasm, no gene assigned.
- ATP [cytosol] + H2O [cytosol] + methanesulfonate [periplasm] => ADP [cytosol] + H+ [cytosol] + methanesulfonate [cytosol] + phosphate [cytosol]. methanesulfonate transport via ABC system (periplasm), periplasmatic, no gene assigned.
- 5-Methyltetrahydrofolate [cytosol] => 5-Methyltetrahydrofolate [periplasm]. Transport of Thf, Extracellular , periplasmatic, no gene assigned.
- Metronidazole Beta-D-Glucuronide [extracellular space] <=> Metronidazole Beta-D-Glucuronide [periplasm]. Metronidazole Beta-D-Glucuronide diffusion extracellular to periplasm, no gene assigned.
- H+ [periplasm] + Metronidazole Beta-D-Glucuronide [periplasm] => H+ [cytosol] + Metronidazole Beta-D-Glucuronide [cytosol]. Glucuronate transport in via proton symport Metronidazole Beta-D-Glucuronide, periplasmatic, no gene assigned.
- Metronidazole [cytosol] => Metronidazole [periplasm]. beta-glucuronidase reaction product export Metronidazole, periplasmatic, no gene assigned.
- Metronidazole [extracellular space] <=> Metronidazole [periplasm]. Metronidazole diffusion extracellular to periplasm, no gene assigned.
- Sodium [extracellular space] <=> Sodium [periplasm]. Sodium diffusion extracellular to periplasm, no gene assigned.
- H+ [cytosol] + Nicotinate [cytosol] <=> H+ [periplasm] + Nicotinate [periplasm]. Nicotinic acid transport by proton symport reversible, periplasmatic, no gene assigned.
- Nicotinate [extracellular space] <=> Nicotinate [periplasm]. Nicotinate diffusion extracellular to periplasm, no gene assigned.
- H+ [periplasm] + Sodium [cytosol] <=> H+ [cytosol] + Sodium [periplasm]. Sodium Proton Antiporter (H:Na Is 1:1), periplasmatic, no gene assigned.
- H+ [cytosol] + Nicotinamide [cytosol] <=> H+ [periplasm] + Nicotinamide [periplasm]. Nicotinamide transport by proton symport reversible, periplasmatic, no gene assigned.
- Nicotinamide [extracellular space] <=> Nicotinamide [periplasm]. Nicotinamide diffusion extracellular to periplasm, no gene assigned.
- Nitrosochloramphenicol [extracellular space] <=> Nitrosochloramphenicol [periplasm]. Nitrosochloramphenicol diffusion extracellular to periplasm, no gene assigned.
- Ammonium [periplasm] <=> Ammonium [cytosol]. Transport of Ammonium ion, periplasmatic, no gene assigned.
- Ammonium [extracellular space] <=> Ammonium [periplasm]. Ammonium diffusion extracellular to periplasm, no gene assigned.
- NMN [extracellular space] <=> NMN [periplasm]. NMN diffusion extracellular to periplasm, no gene assigned.
- NMN [periplasm] => NMN [cytosol]. NMN permease, periplasmatic, no gene assigned.
- Nitrite [extracellular space] <=> Nitrite [periplasm]. Nitrite diffusion extracellular to periplasm, no gene assigned.
- H+ [periplasm] + Nitrite [periplasm] => H+ [cytosol] + Nitrite [cytosol]. nitrite transport in via proton symport, irreversible, periplasmatic, no gene assigned.
- Nitrite [cytosol] + Nitrate [periplasm] => Nitrite [periplasm] + Nitrate [cytosol]. nitrate transport in via nitrite antiport, periplasmatic, no gene assigned.
- Nitrate [extracellular space] <=> Nitrate [periplasm]. Nitrate diffusion extracellular to periplasm, no gene assigned.
- ATP [cytosol] + H2O [cytosol] + Nitrate [periplasm] => ADP [cytosol] + H+ [cytosol] + Nitrate [cytosol] + phosphate [cytosol]. nitrate transport via ABC system, periplasmatic (EC 3.6.3.26), no gene assigned.
- H+ [periplasm] + Nitrate [periplasm] => H+ [cytosol] + Nitrate [cytosol]. nitrate transport in via proton symport, periplasmatic, no gene assigned.
- Nisoldipine (M5) Glucuronide [extracellular space] <=> Nisoldipine (M5) Glucuronide [periplasm]. Nisoldipine (M5) Glucuronide diffusion extracellular to periplasm, no gene assigned.
- H+ [periplasm] + Nisoldipine (M5) Glucuronide [periplasm] => H+ [cytosol] + Nisoldipine (M5) Glucuronide [cytosol]. Glucuronate transport in via proton symport Nisoldipine (M5) Glucuronide, periplasmatic, no gene assigned.
- Nisoldipine (M5) [cytosol] => Nisoldipine (M5) [periplasm]. beta-glucuronidase reaction product export Nisoldipine (M5), periplasmatic, no gene assigned.
- Nisoldipine (M5) [extracellular space] <=> Nisoldipine (M5) [periplasm]. Nisoldipine (M5) diffusion extracellular to periplasm, no gene assigned.
- Norverapamil Glucuronide [extracellular space] <=> Norverapamil Glucuronide [periplasm]. Norverapamil Glucuronide diffusion extracellular to periplasm, no gene assigned.
- H+ [periplasm] + Norverapamil Glucuronide [periplasm] => H+ [cytosol] + Norverapamil Glucuronide [cytosol]. Glucuronate transport in via proton symport Norverapamil Glucuronide, periplasmatic, no gene assigned.
- Norverapamil [extracellular space] <=> Norverapamil [periplasm]. Norverapamil diffusion extracellular to periplasm, no gene assigned.
- Nitrazepam, Benzalin, Neozepam [extracellular space] <=> Nitrazepam, Benzalin, Neozepam [periplasm]. Nitrazepam, Benzalin, Neozepam diffusion extracellular to periplasm, no gene assigned.
- N-Hydroxylated Phenacetin Glucuronide [extracellular space] <=> N-Hydroxylated Phenacetin Glucuronide [periplasm]. N-Hydroxylated Phenacetin Glucuronide diffusion extracellular to periplasm, no gene assigned.
- N-Hydroxylated Phenacetin Glucuronide [periplasm] + H+ [periplasm] => N-Hydroxylated Phenacetin Glucuronide [cytosol] + H+ [cytosol]. Glucuronate transport in via proton symport N-Hydroxylated Phenacetin Glucuronide, periplasmatic, no gene assigned.
- N-Hydroxylated Phenacetin [cytosol] => N-Hydroxylated Phenacetin [periplasm]. beta-glucuronidase reaction product export N-Hydroxylated Phenacetin, periplasmatic, no gene assigned.
- N-Hydroxylated Phenacetin [extracellular space] <=> N-Hydroxylated Phenacetin [periplasm]. N-Hydroxylated Phenacetin diffusion extracellular to periplasm, no gene assigned.
- O2 [periplasm] => O2 [cytosol]. O2 transport in via diffusion, periplasmatic, no gene assigned.
- O2 [extracellular space] <=> O2 [periplasm]. O2 diffusion extracellular to periplasm, no gene assigned.
- octadecanoate (n-C18:0) [extracellular space] <=> octadecanoate (n-C18:0) [periplasm]. octadecanoate (n-C18:0) diffusion extracellular to periplasm, no gene assigned.
- H+ [periplasm] + octadecanoate (n-C18:0) [periplasm] => H+ [cytosol] + octadecanoate (n-C18:0) [cytosol]. Octadecanoate transport via proton symport, periplasmatic, no gene assigned.
- O-Desmethylepigalantamine Glucuronide [extracellular space] <=> O-Desmethylepigalantamine Glucuronide [periplasm]. O-Desmethylepigalantamine Glucuronide diffusion extracellular to periplasm, no gene assigned.
- H+ [periplasm] + O-Desmethylepigalantamine Glucuronide [periplasm] => H+ [cytosol] + O-Desmethylepigalantamine Glucuronide [cytosol]. Glucuronate transport in via proton symport O-Desmethylepigalantamine Glucuronide, periplasmatic, no gene assigned.
- O-Desmethylepigalantamine [cytosol] => O-Desmethylepigalantamine [periplasm]. beta-glucuronidase reaction product export O-Desmethylepigalantamine, periplasmatic, no gene assigned.
- O-Desmethylepigalantamine [extracellular space] <=> O-Desmethylepigalantamine [periplasm]. O-Desmethylepigalantamine diffusion extracellular to periplasm, no gene assigned.
- O-Desmethylgalantamine Glucuronide [extracellular space] <=> O-Desmethylgalantamine Glucuronide [periplasm]. O-Desmethylgalantamine Glucuronide diffusion extracellular to periplasm, no gene assigned.
- H+ [periplasm] + O-Desmethylgalantamine Glucuronide [periplasm] => H+ [cytosol] + O-Desmethylgalantamine Glucuronide [cytosol]. Glucuronate transport in via proton symport O-Desmethylgalantamine Glucuronide, periplasmatic, no gene assigned.
- O-Desmethylgalantamine [cytosol] => O-Desmethylgalantamine [periplasm]. beta-glucuronidase reaction product export O-Desmethylgalantamine, periplasmatic, no gene assigned.
- O-Desmethylgalantamine [extracellular space] <=> O-Desmethylgalantamine [periplasm]. O-Desmethylgalantamine diffusion extracellular to periplasm, no gene assigned.
- Etravarine Monohydroxylated Glucuronide (M7) [extracellular space] <=> Etravarine Monohydroxylated Glucuronide (M7) [periplasm]. Etravarine Monohydroxylated Glucuronide (M7) diffusion extracellular to periplasm, no gene assigned.
- H+ [periplasm] + Etravarine Monohydroxylated Glucuronide (M7) [periplasm] => H+ [cytosol] + Etravarine Monohydroxylated Glucuronide (M7) [cytosol]. Glucuronate transport in via proton symport Etravarine Monohydroxylated Glucuronide (M7), periplasmatic, no gene assigned.
- Etravarine Monohydroxylated (M1, M2, M3) [cytosol] => Etravarine Monohydroxylated (M1, M2, M3) [periplasm]. beta-glucuronidase reaction product export Etravarine Monohydroxylated (M1  M2  M3), periplasmatic, no gene assigned.
- Etravarine Monohydroxylated (M1, M2, M3) [extracellular space] <=> Etravarine Monohydroxylated (M1, M2, M3) [periplasm]. Etravarine Monohydroxylated (M1, M2, M3) diffusion extracellular to periplasm, no gene assigned.
- Phenobarbital O-Glucuronide [extracellular space] <=> Phenobarbital O-Glucuronide [periplasm]. Phenobarbital O-Glucuronide diffusion extracellular to periplasm, no gene assigned.
- H+ [periplasm] + Phenobarbital O-Glucuronide [periplasm] => H+ [cytosol] + Phenobarbital O-Glucuronide [cytosol]. Glucuronate transport in via proton symport Phenobarbital O-Glucuronide, periplasmatic, no gene assigned.
- P-Hydroxyphenobarbital [cytosol] => P-Hydroxyphenobarbital [periplasm]. beta-glucuronidase reaction product export P-Hydroxyphenobarbital, periplasmatic, no gene assigned.
- P-Hydroxyphenobarbital [extracellular space] <=> P-Hydroxyphenobarbital [periplasm]. P-Hydroxyphenobarbital diffusion extracellular to periplasm, no gene assigned.
- oxalate(2-) [cytosol] => oxalate(2-) [periplasm]. Oxalate secretion by diffusion, periplasmatic, no gene assigned.
- oxalate(2-) [extracellular space] <=> oxalate(2-) [periplasm]. oxalate(2-) diffusion extracellular to periplasm, no gene assigned.
- phenylacetate [extracellular space] <=> phenylacetate [periplasm]. phenylacetate diffusion extracellular to periplasm, no gene assigned.
- H+ [periplasm] + phenylacetate [periplasm] <=> H+ [cytosol] + phenylacetate [cytosol]. phenylacetate transport in via proton symporter, periplasmatic, no gene assigned.
- Lead [extracellular space] <=> Lead [periplasm]. Lead diffusion extracellular to periplasm, no gene assigned.
- ATP [cytosol] + H2O [cytosol] + Lead [cytosol] => ADP [cytosol] + H+ [cytosol] + Lead [periplasm] + phosphate [cytosol]. Lead (Pb+2) ABC transporter, periplasmatic, no gene assigned.
- p-Cresol [extracellular space] <=> p-Cresol [periplasm]. p-Cresol diffusion extracellular to periplasm, no gene assigned.
- H+ [periplasm] + p-Cresol [periplasm] <=> H+ [cytosol] + p-Cresol [cytosol]. p-cresol transport via proton symport, periplasmatic, no gene assigned.
- Protoheme [extracellular space] <=> Protoheme [periplasm]. Protoheme diffusion extracellular to periplasm, no gene assigned.
- ATP [cytosol] + H2O [cytosol] + Protoheme [periplasm] => ADP [cytosol] + H+ [cytosol] + Protoheme [cytosol] + phosphate [cytosol]. Heme transport via ABC system, periplasmatic, no gene assigned.
- L-phenylalanine [extracellular space] <=> L-phenylalanine [periplasm]. L-phenylalanine diffusion extracellular to periplasm, no gene assigned.
- H+ [periplasm] + L-phenylalanine [periplasm] => H+ [cytosol] + L-phenylalanine [cytosol]. L-phenylalanine transport via proton symport, periplasmatic, no gene assigned.
- L-phenylalanine [periplasm] <=> L-phenylalanine [cytosol]. Transport of L-Phenylalanine  via Diffusion, periplasmatic, no gene assigned.
- 3-(3-Hydroxyphenyl)Propionate Glucuronide [extracellular space] <=> 3-(3-Hydroxyphenyl)Propionate Glucuronide [periplasm]. 3-(3-Hydroxyphenyl)Propionate Glucuronide diffusion extracellular to periplasm, no gene assigned.
- H+ [periplasm] + 3-(3-Hydroxyphenyl)Propionate Glucuronide [periplasm] => H+ [cytosol] + 3-(3-Hydroxyphenyl)Propionate Glucuronide [cytosol]. Glucuronate transport in via proton symport 3-(3-Hydroxyphenyl)Propionate Glucuronide, periplasmatic, no gene assigned.
- p-hydroxyphenylpropionic acid [cytosol] => p-hydroxyphenylpropionic acid [periplasm]. beta-glucuronidase reaction product export 3-(3-hydroxyphenyl)propionate, periplasmatic, no gene assigned.
- p-hydroxyphenylpropionic acid [extracellular space] <=> p-hydroxyphenylpropionic acid [periplasm]. p-hydroxyphenylpropionic acid diffusion extracellular to periplasm, no gene assigned.
- Phenacetin Glucuronide [extracellular space] <=> Phenacetin Glucuronide [periplasm]. Phenacetin Glucuronide diffusion extracellular to periplasm, no gene assigned.
- H+ [periplasm] + Phenacetin Glucuronide [periplasm] => H+ [cytosol] + Phenacetin Glucuronide [cytosol]. Glucuronate transport in via proton symport Phenacetin Glucuronide, periplasmatic, no gene assigned.
- Pimelate [extracellular space] <=> Pimelate [periplasm]. Pimelate diffusion extracellular to periplasm, no gene assigned.
- Pimelate [periplasm] <=> Pimelate [cytosol]. pimelate transport via diffusion, reversible, periplasmatic, no gene assigned.
- ATP [cytosol] + H2O [cytosol] + phosphate [periplasm] => ADP [cytosol] + H+ [cytosol] + 2 phosphate [cytosol]. phosphate transport via ABC system, periplasmatic, no gene assigned.
- H+ [periplasm] + phosphate [periplasm] => H+ [cytosol] + phosphate [cytosol]. PIt6b irreversible, periplasmatic, no gene assigned.
- 3 Sodium [periplasm] + phosphate [periplasm] => 3 Sodium [cytosol] + phosphate [cytosol]. PIt7ir, periplasmatic, no gene assigned.
- phosphate [extracellular space] <=> phosphate [periplasm]. hydrogenphosphate diffusion extracellular to periplasm, no gene assigned.
- (R)-Pantothenate [extracellular space] <=> (R)-Pantothenate [periplasm]. (R)-Pantothenate diffusion extracellular to periplasm, no gene assigned.
- Sodium [periplasm] + (R)-Pantothenate [periplasm] => Sodium [cytosol] + (R)-Pantothenate [cytosol]. Pantothenate sodium symporter, periplasmatic, no gene assigned.
- H+ [cytosol] + Propionate [cytosol] <=> H+ [periplasm] + Propionate [periplasm]. Propionate transport via proton symport reversible, periplasmatic, no gene assigned.
- Propionate [extracellular space] <=> Propionate [periplasm]. propionate diffusion extracellular to periplasm, no gene assigned.
- Diphosphate [cytosol] => Diphosphate [periplasm]. Diphosphate exporter, periplasmatic, no gene assigned.
- Diphosphate [extracellular space] <=> Diphosphate [periplasm]. Diphosphate diffusion extracellular to periplasm, no gene assigned.
- Phenylpropanoate [extracellular space] <=> Phenylpropanoate [periplasm]. Phenylpropanoate diffusion extracellular to periplasm, no gene assigned.
- H+ [periplasm] + Phenylpropanoate [periplasm] <=> H+ [cytosol] + Phenylpropanoate [cytosol]. 3-phenylpropionate transport via proton symport, reversible, periplasmatic, no gene assigned.
- Probenecid Acyl Beta-D-Glucuronide [extracellular space] <=> Probenecid Acyl Beta-D-Glucuronide [periplasm]. Probenecid Acyl Beta-D-Glucuronide diffusion extracellular to periplasm, no gene assigned.
- H+ [periplasm] + Probenecid Acyl Beta-D-Glucuronide [periplasm] => H+ [cytosol] + Probenecid Acyl Beta-D-Glucuronide [cytosol]. Glucuronate transport in via proton symport Probenecid Acyl Beta-D-Glucuronide, periplasmatic, no gene assigned.
- Probenecid [cytosol] => Probenecid [periplasm]. beta-glucuronidase reaction product export Probenecid, periplasmatic, no gene assigned.
- Probenecid [extracellular space] <=> Probenecid [periplasm]. Probenecid diffusion extracellular to periplasm, no gene assigned.
- Prontosil Glucuronide [extracellular space] <=> Prontosil Glucuronide [periplasm]. Prontosil Glucuronide diffusion extracellular to periplasm, no gene assigned.
- H+ [periplasm] + Prontosil Glucuronide [periplasm] => H+ [cytosol] + Prontosil Glucuronide [cytosol]. Glucuronate transport in via proton symport Prontosil Glucuronide, periplasmatic, no gene assigned.
- Prontosil [cytosol] => Prontosil [periplasm]. beta-glucuronidase reaction product export Prontosil, periplasmatic, no gene assigned.
- Prontosil [extracellular space] <=> Prontosil [periplasm]. Prontosil diffusion extracellular to periplasm, no gene assigned.
- Propranolol Glucuronide [extracellular space] <=> Propranolol Glucuronide [periplasm]. Propranolol Glucuronide diffusion extracellular to periplasm, no gene assigned.
- H+ [periplasm] + Propranolol Glucuronide [periplasm] => H+ [cytosol] + Propranolol Glucuronide [cytosol]. Glucuronate transport in via proton symport Propranolol Glucuronide, periplasmatic, no gene assigned.
- Propranolol [cytosol] => Propranolol [periplasm]. beta-glucuronidase reaction product export Propranolol, periplasmatic, no gene assigned.
- Propranolol [extracellular space] <=> Propranolol [periplasm]. Propranolol diffusion extracellular to periplasm, no gene assigned.
- L-proline [extracellular space] <=> L-proline [periplasm]. L-proline diffusion extracellular to periplasm, no gene assigned.
- L-proline [periplasm] <=> L-proline [cytosol]. Transport of Proline via Pat4, periplasmatic, no gene assigned.
- ATP [cytosol] + H2O [cytosol] + L-proline [periplasm] => ADP [cytosol] + H+ [cytosol] + phosphate [cytosol] + L-proline [cytosol]. L-proline transport via ABC system, periplasmatic, no gene assigned.
- H+ [periplasm] + L-proline [periplasm] => H+ [cytosol] + L-proline [cytosol]. L proline transport in via proton symport, periplasmatic, no gene assigned.
- Sodium [periplasm] + L-proline [periplasm] => Sodium [cytosol] + L-proline [cytosol]. Na+/Proline-L Symporter, periplasmatic, no gene assigned.
- Paroxetine Mii Glucuronide [extracellular space] <=> Paroxetine Mii Glucuronide [periplasm]. Paroxetine Mii Glucuronide diffusion extracellular to periplasm, no gene assigned.
- H+ [periplasm] + Paroxetine Mii Glucuronide [periplasm] => H+ [cytosol] + Paroxetine Mii Glucuronide [cytosol]. Glucuronate transport in via proton symport Paroxetine Mii Glucuronide, periplasmatic, no gene assigned.
- Paroxetine Mii [cytosol] => Paroxetine Mii [periplasm]. beta-glucuronidase reaction product export Paroxetine Mii, periplasmatic, no gene assigned.
- Paroxetine Mii [extracellular space] <=> Paroxetine Mii [periplasm]. Paroxetine Mii diffusion extracellular to periplasm, no gene assigned.
- Paroxetine Mi Glucuronide [extracellular space] <=> Paroxetine Mi Glucuronide [periplasm]. Paroxetine Mi Glucuronide diffusion extracellular to periplasm, no gene assigned.
- H+ [periplasm] + Paroxetine Mi Glucuronide [periplasm] => H+ [cytosol] + Paroxetine Mi Glucuronide [cytosol]. Glucuronate transport in via proton symport Paroxetine Mi Glucuronide, periplasmatic, no gene assigned.
- Paroxetine Mi [cytosol] => Paroxetine Mi [periplasm]. beta-glucuronidase reaction product export Paroxetine Mi, periplasmatic, no gene assigned.
- Paroxetine Mi [extracellular space] <=> Paroxetine Mi [periplasm]. Paroxetine Mi diffusion extracellular to periplasm, no gene assigned.
- pitavastatin-glucuronide [extracellular space] <=> pitavastatin-glucuronide [periplasm]. pitavastatin-glucuronide diffusion extracellular to periplasm, no gene assigned.
- H+ [periplasm] + pitavastatin-glucuronide [periplasm] => H+ [cytosol] + pitavastatin-glucuronide [cytosol]. Glucuronate transport in via proton symport pitavastatin-glucuronide, periplasmatic, no gene assigned.
- pitavastatin [cytosol] => pitavastatin [periplasm]. beta-glucuronidase reaction product export pitavastatin, periplasmatic, no gene assigned.
- pitavastatin [extracellular space] <=> pitavastatin [periplasm]. pitavastatin diffusion extracellular to periplasm, no gene assigned.
- pravastatin glucuronide [extracellular space] <=> pravastatin glucuronide [periplasm]. pravastatin glucuronide diffusion extracellular to periplasm, no gene assigned.
- H+ [periplasm] + pravastatin glucuronide [periplasm] => H+ [cytosol] + pravastatin glucuronide [cytosol]. Glucuronate transport in via proton symport pravastatin glucuronide, periplasmatic, no gene assigned.
- pravastatin [cytosol] => pravastatin [periplasm]. beta-glucuronidase reaction product export pravastatin, periplasmatic, no gene assigned.
- pravastatin [extracellular space] <=> pravastatin [periplasm]. pravastatin diffusion extracellular to periplasm, no gene assigned.
- Pyridoxamine [extracellular space] <=> Pyridoxamine [periplasm]. Pyridoxamine diffusion extracellular to periplasm, no gene assigned.
- ATP [cytosol] + H2O [cytosol] + Pyridoxamine [periplasm] => ADP [cytosol] + H+ [cytosol] + phosphate [cytosol] + Pyridoxamine [cytosol]. Pyridoxamine transport via ECF transporter, periplasmatic, no gene assigned.
- Pyridoxine [extracellular space] <=> Pyridoxine [periplasm]. Pyridoxine diffusion extracellular to periplasm, no gene assigned.
- ATP [cytosol] + H2O [cytosol] + Pyridoxine [periplasm] => ADP [cytosol] + H+ [cytosol] + phosphate [cytosol] + Pyridoxine [cytosol]. Pyridoxine transport via ECF transporter, periplasmatic, no gene assigned.
- Pyridoxal [extracellular space] <=> Pyridoxal [periplasm]. Pyridoxal diffusion extracellular to periplasm, no gene assigned.
- ATP [cytosol] + H2O [cytosol] + Pyridoxal [periplasm] => ADP [cytosol] + H+ [cytosol] + phosphate [cytosol] + Pyridoxal [cytosol]. Pyridoxal transport via ECF transporter, periplasmatic, no gene assigned.
- Lactam N-Glucuronide Of R406 [extracellular space] <=> Lactam N-Glucuronide Of R406 [periplasm]. Lactam N-Glucuronide Of R406 diffusion extracellular to periplasm, no gene assigned.
- H+ [periplasm] + Lactam N-Glucuronide Of R406 [periplasm] => H+ [cytosol] + Lactam N-Glucuronide Of R406 [cytosol]. Glucuronate transport in via proton symport Lactam N-Glucuronide Of R406, periplasmatic, no gene assigned.
- R406 [cytosol] => R406 [periplasm]. beta-glucuronidase reaction product export R406, periplasmatic, no gene assigned.
- R406 [extracellular space] <=> R406 [periplasm]. R406 diffusion extracellular to periplasm, no gene assigned.
- Glucuronide R529 [extracellular space] <=> Glucuronide R529 [periplasm]. Glucuronide R529 diffusion extracellular to periplasm, no gene assigned.
- H+ [periplasm] + Glucuronide R529 [periplasm] => H+ [cytosol] + Glucuronide R529 [cytosol]. Glucuronate transport in via proton symport Glucuronide R529, periplasmatic, no gene assigned.
- R529 [cytosol] => R529 [periplasm]. beta-glucuronidase reaction product export R529, periplasmatic, no gene assigned.
- R529 [extracellular space] <=> R529 [periplasm]. R529 diffusion extracellular to periplasm, no gene assigned.
- R788 (Fostamatinib) [extracellular space] <=> R788 (Fostamatinib) [periplasm]. R788 (Fostamatinib) diffusion extracellular to periplasm, no gene assigned.
- regorafenib-N-ß-glucuronide [extracellular space] <=> regorafenib-N-ß-glucuronide [periplasm]. regorafenib-N-?î?Ö-glucuronide diffusion extracellular to periplasm, no gene assigned.
- H+ [periplasm] + regorafenib-N-ß-glucuronide [periplasm] => H+ [cytosol] + regorafenib-N-ß-glucuronide [cytosol]. Glucuronate transport in via proton symport regorafenib-glucuronide, periplasmatic, no gene assigned.
- Regorafenib [cytosol] => Regorafenib [periplasm]. beta-glucuronidase reaction product export regorafenib, periplasmatic, no gene assigned.
- Regorafenib [extracellular space] <=> Regorafenib [periplasm]. Regorafenib diffusion extracellular to periplasm, no gene assigned.
- Repaglinide Acyl-Beta-D-Glucuronide [extracellular space] <=> Repaglinide Acyl-Beta-D-Glucuronide [periplasm]. Repaglinide Acyl-Beta-D-Glucuronide diffusion extracellular to periplasm, no gene assigned.
- H+ [periplasm] + Repaglinide Acyl-Beta-D-Glucuronide [periplasm] => H+ [cytosol] + Repaglinide Acyl-Beta-D-Glucuronide [cytosol]. Glucuronate transport in via proton symport Repaglinide Acyl-Beta-D-Glucuronide, periplasmatic, no gene assigned.
- Repaglinide [cytosol] => Repaglinide [periplasm]. beta-glucuronidase reaction product export Repaglinide, periplasmatic, no gene assigned.
- Repaglinide [extracellular space] <=> Repaglinide [periplasm]. Repaglinide diffusion extracellular to periplasm, no gene assigned.
- Riboflavin [extracellular space] <=> Riboflavin [periplasm]. Riboflavin diffusion extracellular to periplasm, no gene assigned.
- H+ [periplasm] + Riboflavin [periplasm] <=> H+ [cytosol] + Riboflavin [cytosol]. riboflavin transport in via proton symport reversible, periplasmatic, no gene assigned.
- D-ribose [extracellular space] <=> D-ribose [periplasm]. D-ribose diffusion extracellular to periplasm, no gene assigned.
- ATP [cytosol] + H2O [cytosol] + D-ribose [periplasm] => ADP [cytosol] + H+ [cytosol] + phosphate [cytosol] + D-ribose [cytosol]. D-ribose transport via ABC system, periplasmatic (EC 3.6.3.17), no gene assigned.
- ATP [cytosol] + H2O [cytosol] + D-ribose [cytosol] => ADP [cytosol] + H+ [cytosol] + phosphate [cytosol] + D-ribose [periplasm]. D-ribose transport out via ABC system, periplasmatic, no gene assigned.
- L-Rhamnose [extracellular space] <=> L-Rhamnose [periplasm]. L-Rhamnose diffusion extracellular to periplasm, no gene assigned.
- H+ [periplasm] + L-Rhamnose [periplasm] <=> H+ [cytosol] + L-Rhamnose [cytosol]. L-rhamnose transport via proton symport, periplasmatic, no gene assigned.
- SKF 104557 Carbamyl Glucuronide [extracellular space] <=> SKF 104557 Carbamyl Glucuronide [periplasm]. SKF 104557 Carbamyl Glucuronide diffusion extracellular to periplasm, no gene assigned.
- H+ [periplasm] + SKF 104557 Carbamyl Glucuronide [periplasm] => H+ [cytosol] + SKF 104557 Carbamyl Glucuronide [cytosol]. Glucuronate transport in via proton symport SKF 104557 Carbamyl Glucuronide, periplasmatic, no gene assigned.
- SKF 104557 (N-Despropyl Ropinirole) [cytosol] => SKF 104557 (N-Despropyl Ropinirole) [periplasm]. beta-glucuronidase reaction product export SKF 104557  (N-Despropyl Ropinirole), periplasmatic, no gene assigned.
- SKF 104557 (N-Despropyl Ropinirole) [extracellular space] <=> SKF 104557 (N-Despropyl Ropinirole) [periplasm]. SKF 104557  (N-Despropyl Ropinirole) diffusion extracellular to periplasm, no gene assigned.
- SKF 96990 Glucuronide [extracellular space] <=> SKF 96990 Glucuronide [periplasm]. SKF 96990 Glucuronide diffusion extracellular to periplasm, no gene assigned.
- H+ [periplasm] + SKF 96990 Glucuronide [periplasm] => H+ [cytosol] + SKF 96990 Glucuronide [cytosol]. Glucuronate transport in via proton symport SKF 96990 Glucuronide, periplasmatic, no gene assigned.
- SKF 96990 [cytosol] => SKF 96990 [periplasm]. beta-glucuronidase reaction product export SKF 96990, periplasmatic, no gene assigned.
- SKF 96990 [extracellular space] <=> SKF 96990 [periplasm]. SKF 96990 diffusion extracellular to periplasm, no gene assigned.
- SKF 89124 Glucuronide [extracellular space] <=> SKF 89124 Glucuronide [periplasm]. SKF 89124 Glucuronide diffusion extracellular to periplasm, no gene assigned.
- H+ [periplasm] + SKF 89124 Glucuronide [periplasm] => H+ [cytosol] + SKF 89124 Glucuronide [cytosol]. Glucuronate transport in via proton symport SKF 89124 Glucuronide, periplasmatic, no gene assigned.
- Hydroxy Ropinirole [cytosol] => Hydroxy Ropinirole [periplasm]. beta-glucuronidase reaction product export Hydroxy Ropinirole, periplasmatic, no gene assigned.
- Hydroxy Ropinirole [extracellular space] <=> Hydroxy Ropinirole [periplasm]. Hydroxy Ropinirole diffusion extracellular to periplasm, no gene assigned.
- rosuvastatin-glucuronide [extracellular space] <=> rosuvastatin-glucuronide [periplasm]. rosuvastatin-glucuronide diffusion extracellular to periplasm, no gene assigned.
- H+ [periplasm] + rosuvastatin-glucuronide [periplasm] => H+ [cytosol] + rosuvastatin-glucuronide [cytosol]. Glucuronate transport in via proton symport rosuvastatin-glucuronide, periplasmatic, no gene assigned.
- rosuvastatin [cytosol] => rosuvastatin [periplasm]. beta-glucuronidase reaction product export rosuvastatin, periplasmatic, no gene assigned.
- rosuvastatin [extracellular space] <=> rosuvastatin [periplasm]. rosuvastatin diffusion extracellular to periplasm, no gene assigned.
- R-6-Hydroxywarfarin Glucuronate [extracellular space] <=> R-6-Hydroxywarfarin Glucuronate [periplasm]. R-6-Hydroxywarfarin Glucuronate diffusion extracellular to periplasm, no gene assigned.
- R-6-Hydroxywarfarin Glucuronate [periplasm] + H+ [periplasm] => R-6-Hydroxywarfarin Glucuronate [cytosol] + H+ [cytosol]. Glucuronate transport in via proton symport R-6-Hydroxywarfarin Glucuronate, periplasmatic, no gene assigned.
- R-6-Hydroxywarfarin [cytosol] => R-6-Hydroxywarfarin [periplasm]. beta-glucuronidase reaction product export R-6-Hydroxywarfarin, periplasmatic, no gene assigned.
- R-6-Hydroxywarfarin [extracellular space] <=> R-6-Hydroxywarfarin [periplasm]. R-6-Hydroxywarfarin diffusion extracellular to periplasm, no gene assigned.
- R-7-Hydroxy Warfarin Glucuronate [extracellular space] <=> R-7-Hydroxy Warfarin Glucuronate [periplasm]. R-7-Hydroxy Warfarin Glucuronate diffusion extracellular to periplasm, no gene assigned.
- R-7-Hydroxy Warfarin Glucuronate [periplasm] + H+ [periplasm] => R-7-Hydroxy Warfarin Glucuronate [cytosol] + H+ [cytosol]. Glucuronate transport in via proton symport R-7-Hydroxy Warfarin Glucuronate, periplasmatic, no gene assigned.
- R-7-Hydroxywarfarin [cytosol] => R-7-Hydroxywarfarin [periplasm]. beta-glucuronidase reaction product export R-7-Hydroxywarfarin, periplasmatic, no gene assigned.
- R-7-Hydroxywarfarin [extracellular space] <=> R-7-Hydroxywarfarin [periplasm]. R-7-Hydroxywarfarin diffusion extracellular to periplasm, no gene assigned.
- R-8-Hydroxywarfarin Glucuronate [extracellular space] <=> R-8-Hydroxywarfarin Glucuronate [periplasm]. R-8-Hydroxywarfarin Glucuronate diffusion extracellular to periplasm, no gene assigned.
- R-8-Hydroxywarfarin Glucuronate [periplasm] + H+ [periplasm] => R-8-Hydroxywarfarin Glucuronate [cytosol] + H+ [cytosol]. Glucuronate transport in via proton symport R-8-Hydroxywarfarin Glucuronate, periplasmatic, no gene assigned.
- R-8-Hydroxywarfarin [cytosol] => R-8-Hydroxywarfarin [periplasm]. beta-glucuronidase reaction product export R-8-Hydroxywarfarin, periplasmatic, no gene assigned.
- R-8-Hydroxywarfarin [extracellular space] <=> R-8-Hydroxywarfarin [periplasm]. R-8-Hydroxywarfarin diffusion extracellular to periplasm, no gene assigned.
- Salicin [extracellular space] <=> Salicin [periplasm]. Salicin diffusion extracellular to periplasm, no gene assigned.
- Phosphoenolpyruvate [cytosol] + Salicin [periplasm] => Pyruvate [cytosol] + Salicin 6-phosphate [cytosol]. salicin transport via PEP:Pyr PTS, periplasmatic, no gene assigned.
- D-glucitol [extracellular space] <=> D-glucitol [periplasm]. D-glucitol diffusion extracellular to periplasm, no gene assigned.
- Phosphoenolpyruvate [cytosol] + D-glucitol [periplasm] => Pyruvate [cytosol] + D-Sorbitol 6-phosphate [cytosol]. D sorbitol transport via PEPPyr PTS, periplasmatic, no gene assigned.
- Sb-611855 (Intermediate Of M3) [cytosol] => Sb-611855 (Intermediate Of M3) [periplasm]. beta-glucuronidase reaction product export Sb-611855 (Intermediate Of M3), periplasmatic, no gene assigned.
- Sb-611855 (Intermediate Of M3) [extracellular space] <=> Sb-611855 (Intermediate Of M3) [periplasm]. Sb-611855 (Intermediate Of M3) diffusion extracellular to periplasm, no gene assigned.
- Sb_Y (Intermediate Of M4) [cytosol] => Sb_Y (Intermediate Of M4) [periplasm]. beta-glucuronidase reaction product export Sb_Y (Intermediate Of M4), periplasmatic, no gene assigned.
- Sb_Y (Intermediate Of M4) [extracellular space] <=> Sb_Y (Intermediate Of M4) [periplasm]. Sb_Y (Intermediate Of M4) diffusion extracellular to periplasm, no gene assigned.
- SCH 488128 [extracellular space] <=> SCH 488128 [periplasm]. SCH 488128 diffusion extracellular to periplasm, no gene assigned.
- H+ [periplasm] + SCH 488128 [periplasm] => H+ [cytosol] + SCH 488128 [cytosol]. Glucuronate transport in via proton symport SCH 488128, periplasmatic, no gene assigned.

Subsystem: Transport, periplasmatic